Cell wall biosynthesis in Staphylococcus capitis QN1
Subsystem of AGORA2 Staphylococcus capitis QN1, a genome-scale metabolic model of Staphylococcus capitis QN1, version 2.01. It holds 82 reactions and 35 genes.

1. R07384
   CMP + 2 H+ + Plasmenylethanolamine <=> 1-Alkenyl-2-acylglycerol + CDP-ethanolamine(1-)  (cytosol)
   Genes: g.25284.CDS.2123

2. CDP-glycerol polyglycerophosphate glycerophosphotransferase
   N-Acetyl-beta-D-mannosaminyl-1,4-N-acetyl-D- glucosaminyldiphosphoundecaprenol + 45 CDPglycerol <=> 45 CMP + 45 H+ + Prenol-45n teichoic acid  (cytosol)
   Genes: (g.25284.CDS.208) and (g.25284.CDS.1068)

3. D-alanine-polyphosphoribitol ligase
   45 D-alanine + 45 ATP + Prenol-45n teichoic acid => 45 AMP + 45 H2O + 45 Diphosphate + Prenol-45n teichoic acid-alanine substituted  (cytosol)
   Genes: (g.25284.CDS.2296) and (g.25284.CDS.1960) and (g.25284.CDS.2354) and (g.25284.CDS.2234)

4. Teichoic acid D-alanine substituted export
   Peptidoglycan polymer (n-1 subunits) + Prenol-45n teichoic acid-alanine substituted <=> glycerol teichoic acid (n=45), linked, D-ala substituted + Undecaprenyl phosphate  (cytosol)
   Genes: (g.25284.CDS.1779 or g.25284.CDS.574) and (g.25284.CDS.1214 or g.25284.CDS.434)

5. UDP-N-acetylglucosamine:undecaprenylphosphate N-acetylglucosamine -1-phosphate transferase, EC 2.7.8.33
   UDP-N-acetyl-alpha-D-glucosamine(2-) + Undecaprenyl phosphate => UMP + Undecaprenyl diphospho N-acetyl-glucosamine  (cytosol)
   Genes: g.25284.CDS.613

6. Minor teichoic acid synthesis (n=30)
   H2O + 30 UDP-N-acetyl-D-galactosamine(2-) + 30 UDPglucose <=> minor teichoic acid (acetylgalactosamine glucose phosphate, n=30) + 30 UDP + 30 UMP  (cytosol)

7. phospho-N-acetylmuramoyl-pentapeptide-transferase (gamma-glutamate), EC 2.7.8.13
   UDP-N-acetylmuramoyl-L-alanyl-gamma-D-glutamyl-L-lysyl-D-alanyl-D-alanine + Undecaprenyl phosphate => Undecaprenyl-diphospho-N-acetylmuramoyl-L-alanyl-gamma-D-glutamyl-L-lysyl-D-alanyl-D-alanine + UMP  (cytosol)
   Genes: g.25284.CDS.2123

8. UDP-N-acetylglucosamine-N-acetylmuramyl-(pentapeptide)pyrophosphoryl-undecaprenol N-acetylglucosamine transferase, EC 2.4.1.227
   Undecaprenyl-diphospho-N-acetylmuramoyl-L-alanyl-gamma-D-glutamyl-L-lysyl-D-alanyl-D-alanine + UDP-N-acetyl-alpha-D-glucosamine(2-) => H+ + Undecaprenyl-diphospho-N-acetylmuramoyl-(N-acetylglucosamine)-L-alanyl-gamma-D-glutamyl-L-lysyl-D-alanyl-D-alanine + UDP  (cytosol)
   Genes: g.25284.CDS.417

9. glutamine synthetase (uaaGgla), EC 6.3.1.2
   ATP + Ammonium + Undecaprenyl-diphospho-N-acetylmuramoyl-(N-acetylglucosamine)-L-alanyl-gamma-D-glutamyl-L-lysyl-D-alanyl-D-alanine => ADP + H+ + phosphate + Undecaprenyl-diphospho-N-acetylmuramoyl-(N-acetylglucosamine)-L-alanyl-D-isoglutaminyl-L-lysyl-D-alanyl-D-alanine  (cytosol)
   Genes: g.25284.CDS.849

10. phospho-N-acetylmuramoyl-pentapeptide-transferase (meso-2,6-diaminopimelate), EC 2.7.8.13
   Undecaprenyl phosphate + UDP-N-acetylmuramoyl-L-alanyl-D-glutamyl-meso-2,6-diaminopimeloyl-D-alanyl-D-alanine => Undecaprenyl-diphospho-N-acetylmuramoyl-L-alanyl-D-glutamyl-meso-2,6-diaminopimeloyl-D-alanyl-D-alanine + UMP  (cytosol)
   Genes: g.25284.CDS.2123

11. UDP-N-acetylglucosamine-N-acetylmuramyl-(pentapeptide)pyrophosphoryl-undecaprenol N-acetylglucosamine transferase, EC 2.4.1.227
   UDP-N-acetyl-alpha-D-glucosamine(2-) + Undecaprenyl-diphospho-N-acetylmuramoyl-L-alanyl-D-glutamyl-meso-2,6-diaminopimeloyl-D-alanyl-D-alanine => H+ + Undecaprenyl-diphospho-N-acetylmuramoyl-(N-acetylglucosamine)-L-ala-D-glu-meso-2,6-diaminopimeloyl-D-ala-D-ala + UDP  (cytosol)
   Genes: g.25284.CDS.417

12. glutamine synthetase (uaagmda), EC 6.3.1.2
   ATP + Ammonium + Undecaprenyl-diphospho-N-acetylmuramoyl-(N-acetylglucosamine)-L-ala-D-glu-meso-2,6-diaminopimeloyl-D-ala-D-ala => ADP + H+ + phosphate + Undecaprenyl-diphospho-N-acetylmuramoyl-(N-acetylglucosamine)-L-alanyl-D-glutaminyl-meso-2,6-diaminopimeloyl-D-alanyl-D-alanine  (cytosol)
   Genes: g.25284.CDS.849

13. Peptidoglycan subunit synthesis
   Peptidoglycan polymer (n-1 subunits) + H+ + Undecaprenyl-diphospho-N-acetylmuramoyl-(N-acetylglucosamine)-L-ala-D-glu-meso-2,6-diaminopimeloyl-D-ala-D-ala => Peptidoglycan polymer (n subunits) + CO2 + Undecaprenyl diphosphate  (cytosol)
   Genes: g.25284.CDS.788 or g.25284.CDS.394

14. undecaprenyl-diphosphatase, EC 3.6.1.27
   H2O + Undecaprenyl diphosphate => H+ + phosphate + Undecaprenyl phosphate  (cytosol)
   Genes: g.25284.CDS.526

15. Teichoic acid glucose substituted export
   Peptidoglycan polymer (n-1 subunits) + Prenol-45n teichoic acid-glucose substituted <=> glycerol teichoic acid (n=45), linked, glucose substituted + Undecaprenyl phosphate  (cytosol)
   Genes: (g.25284.CDS.1779 or g.25284.CDS.574) and (g.25284.CDS.1214 or g.25284.CDS.434)

16. Teichoic acid unsubstituted export
   Peptidoglycan polymer (n-1 subunits) + Prenol-45n teichoic acid <=> glycerol teichoic acid (n=45), linked, unsubstituted + Undecaprenyl phosphate  (cytosol)
   Genes: (g.25284.CDS.1779 or g.25284.CDS.574) and (g.25284.CDS.1214 or g.25284.CDS.434)

17. Polyglycerol-phosphate alpha-glucosyltransferase
   Prenol-45n teichoic acid + 45 UDPglucose <=> 45 H+ + Prenol-45n teichoic acid-glucose substituted + 45 UDP  (cytosol)
   Genes: g.25284.CDS.986 or g.25284.CDS.1320 or g.25284.CDS.1092 or g.25284.CDS.126

18. Ethanolamine ammonia-lyase, EC 4.3.1.7
   Ethanolamine => Acetaldehyde + Ammonium  (cytosol)
   Genes: g.25284.CDS.1628

19. Ethanolamine phosphorylase, EC 4.99.1.-
   Ethanolamine + phosphate => (2-Aminoethyl)phosphonate + Hydrogen peroxide  (cytosol)
   Genes: g.25284.CDS.1217

20. glucosamine-1-phosphate N-acetyltransferase, EC 2.3.1.157
   Acetyl-CoA + D-Glucosamine 1-phosphate => N-Acetyl-D-glucosamine 1-phosphate + CoA + H+  (cytosol)
   Genes: 1189311.3.2357_5_4.peg

21. glutamine synthetase (uaaAgld), EC 6.3.1.2
   ATP + Ammonium + Undecaprenyl-diphospho-N-acetylmuramoyl-(N-acetylglucosamine)-L-alanyl-D-glutamyl-L-lysyl-D-alanyl-D-alanine => ADP + H+ + phosphate + Undecaprenyl-diphospho-N-acetylmuramoyl-(N-acetylglucosamine)-L-alanyl-D-glutaminyl-L-lysyl-D-alanyl-D-alanine  (cytosol)
   Genes: g.25284.CDS.849

22. Hexadecanoyl(palmitoyl)-glycerol-3-phosphate O-acyltransferase
   Glycerol 3-phosphate + fa6coa,Iso-C16:0 CoA Isohexadecanoyl-CoA <=> 1-hexadecanoyl-sn-glycerol 3-phosphate + CoA  (cytosol)
   Genes: (g.25284.CDS.2068) and (g.25284.CDS.508)

23. isoheptadecanoyl-UDP-glucosyltransferase (monoglucosyl)
   1,2-Diisoheptadecanoyl-sn-glycerol + UDPglucose <=> H+ + Monoglucosyl-1,2 diisoheptadecanoylglycerol + UDP  (cytosol)
   Genes: g.25284.CDS.2037

24. isoheptadecanoyl-UDP-glucosyltransferase (diglucosyl)
   Monoglucosyl-1,2 diisoheptadecanoylglycerol + UDPglucose <=> Diglucosyl-1,2 diisoheptadecanoylglycerol + H+ + UDP  (cytosol)
   Genes: g.25284.CDS.2037

25. isoheptadecanoyl-lipoteichoic acid synthesis (n=24), linked, unsubstituted, EC 2.7.8.12
   24 CDPglycerol + Diglucosyl-1,2 diisoheptadecanoylglycerol <=> 24 CMP + 24 H+ + Isoheptadecanoyllipoteichoic acid (n=24), linked, unsubstituted  (cytosol)
   Genes: g.25284.CDS.1068

26. Isoheptadecanoyl-lipoteichoic acid synthesis n=24 linked glucose substituted
   Isoheptadecanoyllipoteichoic acid (n=24), linked, unsubstituted + 24 UDPglucose <=> 24 H+ + Isoheptadecanoyllipoteichoic acid (n=24), linked, glucose substituted + 24 UDP  (cytosol)
   Genes: g.25284.CDS.126 or g.25284.CDS.1092 or g.25284.CDS.986 or g.25284.CDS.1320

27. Isoheptadecanoyl-lipoteichoic acid synthesis n=24 unlinked D-alanine substituted
   24 D-alanine + 24 ATP + Isoheptadecanoyllipoteichoic acid (n=24), linked, unsubstituted => 24 AMP + 24 H2O + Isoheptadecanoyllipoteichoic acid (n=24), linked, D-alanine substituted + 24 Diphosphate  (cytosol)
   Genes: g.25284.CDS.2296

28. isoheptadecanoyl-lipoteichoic acid synthesis (n=24), linked, N-acetylglucosamine substituted, EC 2.7.8.-
   Isoheptadecanoyllipoteichoic acid (n=24), linked, unsubstituted + 24 UDP-N-acetyl-alpha-D-glucosamine(2-) <=> 24 H+ + Isoheptadecanoyllipoteichoic acid (n=24), linked, N-acetyl-D-glucosamine + 24 UDP  (cytosol)
   Genes: g.25284.CDS.613

29. isopentadecanoyl-UDP-glucosyltransferase (monoglucosyl)
   1,2-Diisopentadecanoyl-sn-glycerol + UDPglucose <=> H+ + Monoglucosyl-1,2 diisopentadecanoylglycerol + UDP  (cytosol)
   Genes: g.25284.CDS.2037

30. isopentadecanoyl-UDP-glucosyltransferase (diglucosyl)
   Monoglucosyl-1,2 diisopentadecanoylglycerol + UDPglucose <=> Diglucosyl-1,2 diisopentadecanoylglycerol + H+ + UDP  (cytosol)
   Genes: g.25284.CDS.2037

31. isopentadecanoyl-lipoteichoic acid synthesis (n=24), linked, unsubstituted, EC 2.7.8.12
   24 CDPglycerol + Diglucosyl-1,2 diisopentadecanoylglycerol <=> 24 CMP + 24 H+ + Isopentadecanoyllipoteichoic acid (n=24), linked, unsubstituted  (cytosol)
   Genes: g.25284.CDS.1068

32. Isopentadecanoyl-lipoteichoic acid synthesis n=24 linked glucose substituted
   Isopentadecanoyllipoteichoic acid (n=24), linked, unsubstituted + 24 UDPglucose <=> 24 H+ + Isopentadecanoyllipoteichoic acid (n=24), linked, glucose substituted + 24 UDP  (cytosol)
   Genes: g.25284.CDS.1092 or g.25284.CDS.1320 or g.25284.CDS.986 or g.25284.CDS.126

33. Isopentadecanoyl-lipoteichoic acid synthesis n=24 unlinked D-alanine substituted
   24 D-alanine + 24 ATP + Isopentadecanoyllipoteichoic acid (n=24), linked, unsubstituted => 24 AMP + 24 H2O + Isopentadecanoyllipoteichoic acid (n=24), linked, D-alanine substituted + 24 Diphosphate  (cytosol)
   Genes: g.25284.CDS.2296

34. isopentadecanoyl-lipoteichoic acid synthesis (n=24), linked, N-acetylglucosamine substituted, EC 2.7.8.-
   Isopentadecanoyllipoteichoic acid (n=24), linked, unsubstituted + 24 UDP-N-acetyl-alpha-D-glucosamine(2-) <=> 24 H+ + Isopentadecanoyllipoteichoic acid (n=24), linked, N-acetyl-D-glucosamine + 24 UDP  (cytosol)
   Genes: g.25284.CDS.613

35. isotetradecanoyl-UDP-glucosyltransferase (monoglucosyl)
   1,2-Diisotetradecanoyl-sn-glycerol + UDPglucose <=> H+ + Monoglucosyl-1,2 diisotetradecanoylglycerol + UDP  (cytosol)
   Genes: g.25284.CDS.2037

36. isotetradecanoyl-UDP-glucosyltransferase (diglucosyl)
   Monoglucosyl-1,2 diisotetradecanoylglycerol + UDPglucose <=> Diglucosyl-1,2 diisotetradecanoylglycerol + H+ + UDP  (cytosol)
   Genes: g.25284.CDS.2037

37. isotetradecanoyl-lipoteichoic acid synthesis (n=24), linked, unsubstituted, EC 2.7.8.12
   24 CDPglycerol + Diglucosyl-1,2 diisotetradecanoylglycerol <=> 24 CMP + 24 H+ + Isotetradecanoyllipoteichoic acid (n=24), linked, unsubstituted  (cytosol)
   Genes: g.25284.CDS.1068

38. Isotetradecanoyl-lipoteichoic acid synthesis n=24 linked glucose substituted
   Isotetradecanoyllipoteichoic acid (n=24), linked, unsubstituted + 24 UDPglucose <=> 24 H+ + Isotetradecanoyllipoteichoic acid (n=24), linked, glucose substituted + 24 UDP  (cytosol)
   Genes: g.25284.CDS.126 or g.25284.CDS.986 or g.25284.CDS.1320 or g.25284.CDS.1092

39. Isotetradecanoyl-lipoteichoic acid synthesis n=24 unlinked D-alanine substituted
   24 D-alanine + 24 ATP + Isotetradecanoyllipoteichoic acid (n=24), linked, unsubstituted => 24 AMP + 24 H2O + Isotetradecanoyllipoteichoic acid (n=24), linked, D-alanine substituted + 24 Diphosphate  (cytosol)
   Genes: g.25284.CDS.2296

40. isotetradecanoyl-lipoteichoic acid synthesis (n=24), linked, N-acetylglucosamine substituted, EC 2.7.8.-
   Isotetradecanoyllipoteichoic acid (n=24), linked, unsubstituted + 24 UDP-N-acetyl-alpha-D-glucosamine(2-) <=> 24 H+ + Isotetradecanoyllipoteichoic acid (n=24), linked, N-acetyl-D-glucosamine + 24 UDP  (cytosol)
   Genes: g.25284.CDS.613

41. isohexadecanoyl-UDP-glucosyltransferase (monoglucosyl)
   1,2-Diisohexadecanoyl-sn-glycerol + UDPglucose <=> H+ + Monoglucosyl-1,2 diisohexadecanoylglycerol + UDP  (cytosol)
   Genes: g.25284.CDS.2037

42. isohexadecanoyl-UDP-glucosyltransferase (diglucosyl)
   Monoglucosyl-1,2 diisohexadecanoylglycerol + UDPglucose <=> Diglucosyl-1,2 diisohexadecanoylglycerol + H+ + UDP  (cytosol)
   Genes: g.25284.CDS.2037

43. isohexadecanoyl-lipoteichoic acid synthesis (n=24), linked, unsubstituted, EC 2.7.8.12
   24 CDPglycerol + Diglucosyl-1,2 diisohexadecanoylglycerol <=> 24 CMP + 24 H+ + Isohexadecanoyllipoteichoic acid (n=24), linked, unsubstituted  (cytosol)
   Genes: g.25284.CDS.1068

44. Isohexadecanoyl-lipoteichoic acid synthesis n=24 linked glucose substituted
   Isohexadecanoyllipoteichoic acid (n=24), linked, unsubstituted + 24 UDPglucose <=> 24 H+ + Isohexadecanoyllipoteichoic acid (n=24), linked, glucose substituted + 24 UDP  (cytosol)
   Genes: g.25284.CDS.126 or g.25284.CDS.1320 or g.25284.CDS.986 or g.25284.CDS.1092

45. Isohexadecanoyl-lipoteichoic acid synthesis n=24 unlinked D-alanine substituted
   24 D-alanine + 24 ATP + Isohexadecanoyllipoteichoic acid (n=24), linked, unsubstituted => 24 AMP + 24 H2O + Isohexadecanoyllipoteichoic acid (n=24), linked, D-alanine substituted + 24 Diphosphate  (cytosol)
   Genes: g.25284.CDS.2296

46. isohexadecanoyl-lipoteichoic acid synthesis (n=24), linked, N-acetylglucosamine substituted, EC 2.7.8.-
   Isohexadecanoyllipoteichoic acid (n=24), linked, unsubstituted + 24 UDP-N-acetyl-alpha-D-glucosamine(2-) <=> 24 H+ + Isohexadecanoyllipoteichoic acid (n=24), linked, N-acetyl-D-glucosamine + 24 UDP  (cytosol)
   Genes: g.25284.CDS.613

47. Myristoyl-UDP-glucosyltransferase monoglucosyl
   1,2-Diacyl-sn-glycerol (ditetradecanoyl, n-C14:0) + UDPglucose <=> H+ + Monoglucosyl-1,2 dimyristoylglycerol + UDP  (cytosol)
   Genes: g.25284.CDS.2037

48. Myristoyl-UDP-glucosyltransferase diglucosyl
   Monoglucosyl-1,2 dimyristoylglycerol + UDPglucose <=> Diglucosyl-1,2 dimyristoylglycerol + H+ + UDP  (cytosol)
   Genes: g.25284.CDS.2037

49. myristoyl-lipoteichoic acid synthesis (n=24), linked, unsubstituted, EC 2.7.8.12
   24 CDPglycerol + Diglucosyl-1,2 dimyristoylglycerol <=> 24 CMP + 24 H+ + Myristoyllipoteichoic acid (n=24), linked, unsubstituted  (cytosol)
   Genes: g.25284.CDS.1068

50. Myristoyl-lipoteichoic acid synthesis n=24 linked glucose substituted
   Myristoyllipoteichoic acid (n=24), linked, unsubstituted + 24 UDPglucose <=> 24 H+ + Myristoyllipoteichoic acid (n=24), linked, glucose substituted + 24 UDP  (cytosol)
   Genes: g.25284.CDS.1092 or g.25284.CDS.986 or g.25284.CDS.1320 or g.25284.CDS.126

51. Myristoyl-lipoteichoic acid synthesis n=24 unlinked D-alanine substituted
   24 D-alanine + 24 ATP + Myristoyllipoteichoic acid (n=24), linked, unsubstituted => 24 AMP + 24 H2O + Myristoyllipoteichoic acid (n=24), linked, D-alanine substituted + 24 Diphosphate  (cytosol)
   Genes: g.25284.CDS.2296

52. myristoyl-lipoteichoic acid synthesis (n=24), linked, N-acetylglucosamine substituted, EC 2.7.8.-
   Myristoyllipoteichoic acid (n=24), linked, unsubstituted + 24 UDP-N-acetyl-alpha-D-glucosamine(2-) <=> 24 H+ + Myristoyllipoteichoic acid (n=24), linked, N-acetyl-D-glucosamine + 24 UDP  (cytosol)
   Genes: g.25284.CDS.613

53. phosphoglucosamine mutase, EC 5.4.2.10
   D-Glucosamine 1-phosphate <=> D-Glucosamine 6-phosphate  (cytosol)
   Genes: 1189311.3.1636_3.peg or 1189311.3.2107_3.peg

54. Palmitoyl-UDP-glucosyltransferase monoglucosyl
   1,2-Diacyl-sn-glycerol (dihexadecanoyl, n-C16:0) + UDPglucose <=> H+ + Monoglucosyl-1,2 dipalmitoylglycerol + UDP  (cytosol)
   Genes: g.25284.CDS.2037

55. Palmitoyl-UDP-glucosyltransferase diglucosyl
   Monoglucosyl-1,2 dipalmitoylglycerol + UDPglucose <=> Diglucosyl-1,2 dipalmitoylglycerol + H+ + UDP  (cytosol)
   Genes: g.25284.CDS.2037

56. palmitoyl-lipoteichoic acid synthesis (n=24), linked, unsubstituted, EC 2.7.8.12
   24 CDPglycerol + Diglucosyl-1,2 dipalmitoylglycerol <=> 24 CMP + 24 H+ + Palmitoyllipoteichoic acid (n=24), linked, unsubstituted  (cytosol)
   Genes: g.25284.CDS.1068

57. Palmitoyl-lipoteichoic acid synthesis n=24 linked glucose substituted
   Palmitoyllipoteichoic acid (n=24), linked, unsubstituted + 24 UDPglucose <=> 24 H+ + Palmitoyllipoteichoic acid (n=24), linked, glucose substituted + 24 UDP  (cytosol)
   Genes: g.25284.CDS.126 or g.25284.CDS.1092 or g.25284.CDS.1320 or g.25284.CDS.986

58. Palmitoyl-lipoteichoic acid synthesis n=24 unlinked D-alanine substituted
   24 D-alanine + 24 ATP + Palmitoyllipoteichoic acid (n=24), linked, unsubstituted => 24 AMP + 24 H2O + Palmitoyllipoteichoic acid (n=24), linked, D-alanine substituted + 24 Diphosphate  (cytosol)
   Genes: g.25284.CDS.2296

59. palmitoyl-lipoteichoic acid synthesis (n=24), linked, N-acetylglucosamine substituted, EC 2.7.8.-
   Palmitoyllipoteichoic acid (n=24), linked, unsubstituted + 24 UDP-N-acetyl-alpha-D-glucosamine(2-) <=> 24 H+ + Palmitoyllipoteichoic acid (n=24), linked, N-acetyl-D-glucosamine + 24 UDP  (cytosol)
   Genes: g.25284.CDS.613

60. Stearoyl-glycerol-3-phosphate O-acyltransferase
   Glycerol 3-phosphate + Stearoyl-CoA (n-C18:0CoA) => 1-octadecanoyl-sn-glycerol 3-phosphate + CoA  (cytosol)
   Genes: (g.25284.CDS.2068) and (g.25284.CDS.508)

61. Stearoyl-UDP-glucosyltransferase monoglucosyl
   1,2-Diacyl-sn-glycerol (dioctadecanoyl, n-C18:0) + UDPglucose => H+ + Monoglucosyl-1,2 distearoylglycerol + UDP  (cytosol)
   Genes: g.25284.CDS.2037

62. Stearoyl-UDP-glucosyltransferase diglucosyl
   Monoglucosyl-1,2 distearoylglycerol + UDPglucose => Diglucosyl-1,2 distearoylglycerol + H+ + UDP  (cytosol)
   Genes: g.25284.CDS.2037

63. stearoyl-lipoteichoic acid synthesis (n=24), linked, unsubstituted, EC 2.7.8.12
   24 CDPglycerol + Diglucosyl-1,2 distearoylglycerol <=> 24 CMP + 24 H+ + Stearoyllipoteichoic acid (n=24), linked, unsubstituted  (cytosol)
   Genes: g.25284.CDS.1068

64. Stearoyl-lipoteichoic acsd synthesis n=24 linked glucose substituted
   Stearoyllipoteichoic acid (n=24), linked, unsubstituted + 24 UDPglucose <=> 24 H+ + Stearoyllipoteichoic acid (n=24), linked, glucose substituted + 24 UDP  (cytosol)
   Genes: g.25284.CDS.126 or g.25284.CDS.1092 or g.25284.CDS.986 or g.25284.CDS.1320

65. Stearoyl-lipoteichoic acid synthesis n=24 unlinked D-alanine substituted
   24 D-alanine + 24 ATP + Stearoyllipoteichoic acid (n=24), linked, unsubstituted => 24 AMP + 24 H2O + 24 Diphosphate + Stearoyllipoteichoic acid (n=24), linked, D-alanine substituted  (cytosol)
   Genes: g.25284.CDS.2296

66. stearoyl-lipoteichoic acid synthesis (n=24), linked, N-acetylglucosamine substituted, EC 2.7.8.-
   Stearoyllipoteichoic acid (n=24), linked, unsubstituted + 24 UDP-N-acetyl-alpha-D-glucosamine(2-) <=> 24 H+ + Stearoyllipoteichoic acid (n=24), linked, N-acetyl-D-glucosamine + 24 UDP  (cytosol)
   Genes: g.25284.CDS.613

67. Tetradecanoyl-CoA(myristoyl)-glycerol-3-phosphate O-acyltransferase
   Glycerol 3-phosphate + Tetradecanoyl-CoA (n-C14:0CoA) <=> 1-tetradecanoyl-sn-glycerol 3-phosphate + CoA  (cytosol)
   Genes: (g.25284.CDS.508) and (g.25284.CDS.2068)

68. anteisopentadecanoyl-lipoteichoic acid synthesis (n=24), linked, unsubstituted, EC 2.7.8.12
   24 CDPglycerol + Diglucosyl-1,2 dianteisopentadecanoylglycerol <=> Anteisopentadecanoyllipoteichoic acid (n=24), linked, unsubstituted + 24 CMP + 24 H+  (cytosol)
   Genes: g.25284.CDS.1068

69. Anteisopentadecanoyl-lipoteichoic acid synthesis n=24 linked glucose substituted
   Anteisopentadecanoyllipoteichoic acid (n=24), linked, unsubstituted + 24 UDPglucose <=> Anteisopentadecanoyllipoteichoic acid (n=24), linked, glucose substituted + 24 H+ + 24 UDP  (cytosol)
   Genes: g.25284.CDS.986 or g.25284.CDS.1320 or g.25284.CDS.1092 or g.25284.CDS.126

70. Anteisopentadecanoyl-lipoteichoic acid synthesis n=24 unlinked D-alanine substituted
   Anteisopentadecanoyllipoteichoic acid (n=24), linked, unsubstituted + 24 D-alanine + 24 ATP => Anteisopentadecanoyllipoteichoic acid (n=24), linked, D-alanine substituted + 24 AMP + 24 H2O + 24 Diphosphate  (cytosol)
   Genes: g.25284.CDS.2296

71. anteisopentadecanoyl-lipoteichoic acid synthesis (n=24), linked, N-acetylglucosamine substituted, EC 2.7.8.-
   Anteisopentadecanoyllipoteichoic acid (n=24), linked, unsubstituted + 24 UDP-N-acetyl-alpha-D-glucosamine(2-) <=> Anteisopentadecanoyllipoteichoic acid (n=24), linked, N-acetyl-D-glucosamine + 24 H+ + 24 UDP  (cytosol)
   Genes: g.25284.CDS.613

72. anteisoheptadecanoyl-lipoteichoic acid synthesis (n=24), linked, unsubstituted, EC 2.7.8.12
   24 CDPglycerol + Diglucosyl-1,2 dianteisoheptadecanoylglycerol <=> Anteisoheptadecanoyllipoteichoic acid (n=24), linked, unsubstituted + 24 CMP + 24 H+  (cytosol)
   Genes: g.25284.CDS.1068

73. Anteisoheptadecanoyl-lipoteichoic acid synthesis n=24 linked glucose substituted
   Anteisoheptadecanoyllipoteichoic acid (n=24), linked, unsubstituted + 24 UDPglucose <=> Anteisoheptadecanoyllipoteichoic acid (n=24), linked, glucose substituted + 24 H+ + 24 UDP  (cytosol)
   Genes: g.25284.CDS.126 or g.25284.CDS.986 or g.25284.CDS.1320 or g.25284.CDS.1092

74. Anteisoheptadecanoyl-lipoteichoic acid synthesis n=24 unlinked D-alanine substituted
   Anteisoheptadecanoyllipoteichoic acid (n=24), linked, unsubstituted + 24 D-alanine + 24 ATP => Anteisoheptadecanoyllipoteichoic acid (n=24), linked, D-alanine substituted + 24 AMP + 24 H2O + 24 Diphosphate  (cytosol)
   Genes: g.25284.CDS.2296

75. anteisoheptadecanoyl-lipoteichoic acid synthesis (n=24), linked, N-acetylglucosamine substituted, EC 2.7.8.-
   Anteisoheptadecanoyllipoteichoic acid (n=24), linked, unsubstituted + 24 UDP-N-acetyl-alpha-D-glucosamine(2-) <=> Anteisoheptadecanoyllipoteichoic acid (n=24), linked, N-acetyl-D-glucosamine + 24 H+ + 24 UDP  (cytosol)
   Genes: g.25284.CDS.613

76. UDP-N-acetylenolpyruvoylglucosamine reductase, EC 1.1.1.158
   H+ + NADPH + UDP-N-acetyl-3-O-(1-carboxyvinyl)-D-glucosamine => NADP+ + UDP-N-acetylmuramate  (cytosol)
   Genes: g.25284.CDS.746

77. UDP-N-acetylmuramoyl-L-alanine synthetase, EC 6.3.2.8
   L-alanine + ATP + UDP-N-acetylmuramate => ADP + H+ + phosphate + UDP-N-acetylmuramoyl-L-alanine  (cytosol)
   Genes: g.25284.CDS.718

78. UDP-N-acetylmuramoyl-L-alanyl-D-glutamate synthetase, EC 6.3.2.9
   ATP + D-Glutamate + UDP-N-acetylmuramoyl-L-alanine => ADP + H+ + phosphate + UDP-N-acetylmuramoyl-L-alanyl-D-glutamate  (cytosol)
   Genes: g.25284.CDS.2128

79. UDP-N-acetylmuramoyl-L-alanyl-D-glutamyl-meso-2,6-diaminopimelate synthetase, EC 6.3.2.13
   meso-2,6-Diaminoheptanedioate + ATP + UDP-N-acetylmuramoyl-L-alanyl-D-glutamate => ADP + H+ + phosphate + UDP-N-acetylmuramoyl-L-alanyl-D-gamma-glutamyl-meso-2,6-diaminopimelate  (cytosol)

80. UDP-N-acetylmuramoyl-L-alanyl-D-glutamyl-meso-2,6-diaminopimeloyl-D-alanyl-D-alanine synthetase, EC 6.3.2.15
   D-Alanyl-D-alanine + ATP + UDP-N-acetylmuramoyl-L-alanyl-D-gamma-glutamyl-meso-2,6-diaminopimelate => ADP + H+ + phosphate + UDP-N-acetylmuramoyl-L-alanyl-D-glutamyl-meso-2,6-diaminopimeloyl-D-alanyl-D-alanine  (cytosol)
   Genes: g.25284.CDS.1351

81. Undecaprenyl diphosphate synthase, EC 2.5.1.31
   Farnesyl diphosphate + 8 Isopentenyl diphosphate => 8 Diphosphate + Undecaprenyl diphosphate  (cytosol)
   Genes: g.25284.CDS.305

82. URFGTT, EC 2.1.1.-
   2-Octaprenyl-6-methoxy-1,4-benzoquinone + S-Adenosyl-L-methionine => 2-Octaprenyl-3-methyl-6-methoxy-1,4-benzoquinone + S-Adenosyl-L-homocysteine + H+  (cytosol)
   Genes: 1189311.3.241_13.peg